Gut microbiome atlas model msp_0125: Purine metabolism
Organism: Firmicutes bacterium CAG:24 / [Clostridium] sp. 2789STDY5834869 & 2789STDY5834922 (metagenomic species pangenome msp_0125)
73 reactions.
The model file names no subsystems; reactions are grouped by the subsystem or pathway that their identifiers have in BiGG, VMH, KEGG or MetaCyc, so a group may be only a fragment of its pathway.

1. ATP phosphohydrolase (protein-secreting) (rxn00062), EC 3.6.1.3, 3.6.1.5, 3.6.1.8, 3.6.1.15, 3.6.3.1, 3.6.3.2, 3.6.3.3, 3.6.3.4, 3.6.3.5, 3.6.3.6, 3.6.3.7, 3.6.3.8, 3.6.3.9, 3.6.3.10, 3.6.3.11, 3.6.3.12, 3.6.3.14, 3.6.3.15, 3.6.3.16, 3.6.3.17, 3.6.3.18, 3.6.3.19, 3.6.3.20, 3.6.3.21, 3.6.3.22, 3.6.3.23, 3.6.3.24, 3.6.3.25, 3.6.3.26, 3.6.3.27, 3.6.3.28, 3.6.3.29, 3.6.3.30, 3.6.3.31, 3.6.3.32, 3.6.3.33, 3.6.3.34, 3.6.3.35, 3.6.3.36, 3.6.3.37, 3.6.3.38, 3.6.3.39, 3.6.3.40, 3.6.3.41, 3.6.3.42, 3.6.3.43, 3.6.3.44, 3.6.3.46, 3.6.3.47, 3.6.3.48, 3.6.3.49, 3.6.3.50, 3.6.3.51, 3.6.3.52, 3.6.3.53, 3.6.4.1, 3.6.4.2, 3.6.4.3, 3.6.4.4, 3.6.4.5, 3.6.4.6, 3.6.4.7, 3.6.4.8, 3.6.4.9, 3.6.4.10, 3.6.4.11, 3.6.1.-
   H2O + ATP → ADP + Phosphate + H+  (cytosol)

2. ATP pyrophosphohydrolase (rxn00063), EC 3.6.1.8
   H2O + ATP → PPi + AMP  (cytosol)

3. ATP pyrophosphate-lyase (cyclizing) (rxn00065), EC 4.6.1.1
   ATP → PPi + cAMP  (cytosol)

4. ATP:AMP phosphotransferase (rxn00097), EC 2.7.4.3
   ATP + AMP ⇌ 2 ADP  (cytosol)

5. ATP:carbamate phosphotransferase (rxn00114), EC 2.7.2.2
   ATP + CO2 + NH3 ⇌ ADP + H+ + Carbamoylphosphate  (cytosol)

6. AMP phosphoribohydrolase (rxn00131), EC 3.2.2.4
   H2O + AMP ⇌ ribose-5-phosphate + Adenine  (cytosol)

7. AMP:pyrophosphate phosphoribosyltransferase (rxn00139), EC 2.4.2.7, 2.4.2.8
   PRPP + Adenine → PPi + AMP  (cytosol)

8. Adenine aminohydrolase (rxn00926), EC 3.5.4.2
   H2O + H+ + Adenine → NH3 + HYXN  (cytosol)

9. IMP:pyrophosphate phosphoribosyltransferase (rxn00836), EC 2.4.2.8
   PRPP + HYXN → PPi + IMP  (cytosol)

10. Inosine 5'-monophosphate phosphohydrolase (rxn00831), EC 3.1.3.5, 3.1.3.5
   H2O + IMP → Phosphate + H+ + Inosine  (cytosol)

11. Inosine ribohydrolase (rxn01299), EC 3.2.2.1, 3.2.2.2, 3.2.2.8
   H2O + Inosine ⇌ D-Ribose + HYXN  (cytosol)

12. Adenosine ribohydrolase (rxn00927), EC 3.2.2.1, 3.2.2.7, 3.2.2.8
   H2O + Adenosine ⇌ D-Ribose + Adenine  (cytosol)

13. Guanosine ribohydrolase (rxn01226), EC 3.2.2.1, 3.2.2.8
   H2O + Guanosine ⇌ D-Ribose + Guanine  (cytosol)

14. Xanthosine ribohydrolase (rxn01545), EC 3.2.2.1, 3.2.2.8
   H2O + Xanthosine ⇌ D-Ribose + XAN  (cytosol)

15. XMP:pyrophosphate phosphoribosyltransferase (rxn01544), EC 2.4.2.22, 2.4.2.8
   PRPP + XAN → PPi + XMP  (cytosol)

16. IMP:NAD+ oxidoreductase (rxn00834), EC 1.1.1.205
   H2O + NAD + IMP ⇌ NADH + H+ + XMP  (cytosol)

17. Xanthosine-5'-phosphate:ammonia ligase (AMP-forming) (rxn00916), EC 6.3.4.1, 6.3.5.2
   ATP + NH3 + XMP ⇌ PPi + AMP + H+ + GMP  (cytosol)

18. ATP:(d)GMP phosphotransferase (rxn00239), EC 2.7.4.8
   ATP + GMP ⇌ ADP + GDP  (cytosol)

19. Guanosine 5'-monophosphate phosphohydrolase (rxn00913), EC 3.1.3.5, 3.1.3.5
   H2O + GMP → Phosphate + H+ + Guanosine  (cytosol)

20. guanosine:orthophosphate ribosyltransferase (rxn01548), EC 2.4.2.1, 2.4.2.15
   Phosphate + H+ + Guanosine ⇌ Guanine + Ribose 1-phosphate  (cytosol)

21. GMP:pyrophosphate phosphoribosyltransferase (rxn00915), EC 2.4.2.7, 2.4.2.8, 2.4.2.22
   PRPP + Guanine → PPi + GMP  (cytosol)

22. Guanine aminohydrolase (rxn01225), EC 3.5.4.3
   H2O + H+ + Guanine → NH3 + XAN  (cytosol)

23. Xanthosine:orthophosphate ribosyltransferase (rxn01649), EC 2.4.2.1
   Phosphate + H+ + Xanthosine ⇌ XAN + Ribose 1-phosphate  (cytosol)

24. Adenosine:orthophosphate ribosyltransferase (rxn01138), EC 2.4.2.1
   Phosphate + H+ + Adenosine ⇌ Adenine + Ribose 1-phosphate  (cytosol)

25. Deoxyadenosine:orthophosphate ribosyltransferase (rxn01859), EC 2.4.2.1, 2.4.2.4
   Phosphate + H+ + Deoxyadenosine ⇌ Adenine + deoxyribose-1-phosphate  (cytosol)

26. Deoxyguanosine:orthophosphate ribosyltransferase (rxn01446), EC 2.4.2.1, 2.4.2.4
   Phosphate + H+ + Deoxyguanosine ⇌ Guanine + deoxyribose-1-phosphate  (cytosol)

27. Deoxyinosine:orthophosphate ribosyltransferase (rxn01985), EC 2.4.2.1, 2.4.2.4
   Phosphate + H+ + Deoxyinosine ⇌ HYXN + deoxyribose-1-phosphate  (cytosol)

28. inosine:orthophosphate ribosyltransferase (rxn01358), EC 2.4.2.1, 2.4.2.15
   Phosphate + H+ + Inosine ⇌ HYXN + Ribose 1-phosphate  (cytosol)

29. Xanthosine-5'-phosphate:L-glutamine amido-ligase (AMP-forming) (rxn00917), EC 6.3.5.2
   H2O + ATP + L-Glutamine + XMP → PPi + AMP + L-Glutamate + H+ + GMP  (cytosol)

30. Xanthosine 5'-phosphate phosphohydrolase (rxn01961), EC 3.1.3.5, 3.1.3.5
   H2O + XMP → Phosphate + H+ + Xanthosine  (cytosol)

31. IMP 1,2-hydrolase (decyclizing) (rxn00832), EC 3.5.4.10
   H2O + IMP ⇌ FAICAR  (cytosol)

32. IMP:L-aspartate ligase (GDP-forming) (rxn00838), EC 6.3.4.4
   GTP + L-Aspartate + IMP ⇌ Phosphate + GDP + 2 H+ + Adenylosuccinate  (cytosol)

33. N6-(1,2-Dicarboxyethyl)AMP AMP-lyase (rxn00800), EC 4.3.2.2
   Adenylosuccinate ⇌ AMP + Fumarate  (cytosol)

34. 1-(5'-Phosphoribosyl)-5-amino-4-(N-succinocarboxamide)-imidazole (rxn03136), EC 4.3.2.2
   SAICAR ⇌ Fumarate + AICAR  (cytosol)

35. 10-Formyltetrahydrofolate:5'-phosphoribosyl-5-amino-4- (rxn03137), EC 2.1.2.3
   10-Formyltetrahydrofolate + AICAR → Tetrahydrofolate + FAICAR  (cytosol)

36. Adenosine 5'-monophosphate phosphohydrolase (rxn00132), EC 3.1.3.5, 3.1.3.5
   H2O + AMP → Phosphate + H+ + Adenosine  (cytosol)

37. ATP:adenosine 5'-phosphotransferase (rxn00134), EC 2.7.1.20, 2.7.1.74
   ATP + Adenosine → ADP + AMP  (cytosol)

38. Adenosine aminohydrolase (rxn01137), EC 3.5.4.4
   H2O + H+ + Adenosine → NH3 + Inosine  (cytosol)

39. P1,P4-Bis(5'-adenosyl) tetraphosphate nucleotidohydrolase (rxn00133), EC 3.6.1.17
   H2O + AppppA → ATP + AMP  (cytosol)

40. P1,P3-Bis(5'-adenosyl) triphosphate adenylohydrolase (rxn00136), EC 3.6.1.29
   H2O + ApppA → ADP + AMP  (cytosol)

41. Guanosine 5'-triphosphate pyrophosphohydrolase (rxn00301), EC 3.6.1.8, 3.6.1.19
   H2O + GTP → PPi + GMP  (cytosol)

42. ATP:GTP 3'-pyrophosphotransferase (rxn00303), EC 2.7.6.5
   ATP + GTP → AMP + Guanosine 5'-triphosphate,3'-diphosphate  (cytosol)

43. Guanosine 3'-diphosphate 5'-triphosphate 5'-phosphohydrolase (rxn02449), EC 3.6.1.11, 3.6.1.40
   H2O + Guanosine 5'-triphosphate,3'-diphosphate → Phosphate + H+ + Guanosine 3',5'-bis(diphosphate)  (cytosol)

44. GTP:pyruvate O2-phosphotransferase (rxn00304), EC 2.7.1.40
   GDP + Phosphoenolpyruvate → Pyruvate + GTP  (cytosol)

45. GTP pyrophosphate-lyase (cyclizing) (rxn00307), EC 4.6.1.1, 4.6.1.2
   GTP → PPi + cGMP  (cytosol)

46. Inosine 5'-triphosphate pyrophosphohydrolase (rxn00514), EC 3.6.1.8, 3.6.1.19
   H2O + ITP → PPi + IMP  (cytosol)

47. ADPribose ribophosphohydrolase (rxn00775), EC 3.6.1.13
   H2O + ADPribose → AMP + ribose-5-phosphate  (cytosol)

48. 5-Phosphoribosylamine:pyrophosphate phosphoribosyltransferase (rxn00790), EC 2.4.2.14
   H2O + L-Glutamine + PRPP → PPi + L-Glutamate + 5-Phosphoribosylamine  (cytosol)

49. 5-Phospho-D-ribosylamine:glycine ligase (ADP-forming) (rxn02895), EC 6.3.4.13
   ATP + Glycine + 5-Phosphoribosylamine → ADP + Phosphate + H+ + GAR  (cytosol)

50. 10-Formyltetrahydrofolate:5'-phosphoribosylglycinamide (rxn03004), EC 2.1.2.2
   10-Formyltetrahydrofolate + GAR → H+ + Tetrahydrofolate + N-Formyl-GAR  (cytosol)

51. 5'-Phosphoribosylformylglycinamide:L-glutamine amido-ligase (rxn03084), EC 6.3.5.3
   H2O + ATP + L-Glutamine + N-Formyl-GAR → ADP + Phosphate + L-Glutamate + H+ + 5'-Phosphoribosylformylglycinamidine  (cytosol)

52. 2-(Formamido)-N1-(5-phosphoribosyl)acetamidine cyclo-ligase (rxn02937), EC 6.3.3.1
   ATP + 5'-Phosphoribosylformylglycinamidine ⇌ ADP + Phosphate + H+ + AIR  (cytosol)

53. P1,P4-Bis(5'-nucleosyl)-tetraphosphate nucleotidohydrolase (rxn00918), EC 3.6.1.17
   H2O + GppppG → GTP + GMP  (cytosol)

54. Deoxyadenosine aminohydrolase (rxn01858), EC 3.5.4.4
   H2O + H+ + Deoxyadenosine → NH3 + Deoxyinosine  (cytosol)

55. P1,P4-Bis(5'-nucleosyl)-tetraphosphate nucleotidohydrolase (rxn02020), EC 3.6.1.17
   H2O + XppppX → XMP + XTP  (cytosol)

56. XTP pyrophosphohydrolase (rxn01962), EC 3.6.1.19
   H2O + XTP → PPi + XMP  (cytosol)

57. 2'-Deoxyinosine-5'-triphosphate pyrophosphohydrolase (rxn02518), EC 3.6.1.19
   H2O + dITP → PPi + dIMP  (cytosol)

58. 2',3'-Cyclic AMP 3'-nucleotidohydrolase (rxn02521), EC 3.1.4.16
   H2O + 2',3'-Cyclic AMP → 3'-AMP  (cytosol)

59. 3'-Adenosine monophosphate phosphohydrolase (rxn01139), EC 3.1.3.6
   H2O + 3'-AMP → Phosphate + H+ + Adenosine  (cytosol)

60. 1-(5'-Phosphoribosyl)-5-amino-4-imidazolecarboxamide:pyrophosphate (rxn03039), EC 2.4.2.7
   PRPP + 5-Amino-4-imidazolecarboxyamide → PPi + AICAR  (cytosol)

61. 1-(5-Phosphoribosyl)-5-amino-4-carboxyimidazole:L-aspartate ligase (rxn03147), EC 6.3.2.6
   ATP + L-Aspartate + 5'-Phosphoribosyl-4-carboxy-5-aminoimidazole → ADP + Phosphate + 2 H+ + SAICAR  (cytosol)

62. 2',3'-Cyclic GMP 3'-nucleotidohydrolase (rxn03483), EC 3.1.4.16
   H2O + 2',3'-Cyclic GMP → Gp  (cytosol)

63. Guanosine 3'-phosphate phosphohydrolase (rxn01549), EC 3.1.3.6
   H2O + Gp → Phosphate + H+ + Guanosine  (cytosol)

64. 5-carboxyamino-1-(5-phospho-D-ribosyl)imidazole carboxymutase (rxn05115), EC 5.4.99.18
   5'-Phosphoribosyl-4-carboxy-5-aminoimidazole → H+ + 5-phosphoribosyl-5-carboxyaminoimidazole  (cytosol)

65. Ribonucleotide reductase: GTP (rxn05234), EC 1.17.4.2
   GTP + trdrd → H2O + dGTP + trdox  (cytosol)

66. 2'-Deoxyguanosine 5'-triphosphate pyrophosphohydrolase (rxn01351), EC 3.6.1.19
   H2O + dGTP → PPi + dGMP  (cytosol)

67. 2'-Deoxyguanosine 5'-monophosphate phosphohydrolase (rxn01445), EC 3.1.3.5, 3.1.3.5
   H2O + dGMP → Phosphate + H+ + Deoxyguanosine  (cytosol)

68. dGTP triphosphohydrolase (rxn01352), EC 3.1.5.1
   H+ + Deoxyguanosine + Triphosphate → H2O + dGTP  (cytosol)

69. ATP:(d)GMP phosphotransferase (rxn01509), EC 2.7.4.12, 2.7.4.8
   ATP + dGMP ⇌ ADP + dGDP  (cytosol)

70. dATP:pyruvate O2-phosphotransferase (rxn01354), EC 2.7.1.40
   Phosphoenolpyruvate + dGDP → Pyruvate + dGTP  (cytosol)

71. 3'-Phosphoadenylylsulfate nucleotidohydrolase (rxn00359), EC 3.6.1.9, 3.6.2.2
   H2O + 3-phosphoadenylylsulfate → Adenosine 3-5-bisphosphate + Sulfate + H+  (cytosol)

72. ATP:sulfate adenylyltransferase (rxn00379), EC 2.7.7.4
   ATP + Sulfate + H+ → PPi + APS  (cytosol)

73. ATP:adenylylsulfate 3'-phosphotransferase (rxn00361), EC 2.7.1.25
   ATP + APS → ADP + 3-phosphoadenylylsulfate  (cytosol)